A KEGG organism pathway
Organism: Bifidobacterium breve 12L (Prokaryotes > Bacteria > Actinomycetota > Bifidobacterium)
The steps and any description are KEGG's general ones. This genome's genes are matched to them by orthology.

## Reactions
- L-Aspartate => 4-Phospho-L-aspartate. ATP + L-Aspartate <=> ADP + 4-Phospho-L-aspartate (R00480, EC 2.7.2.4). Catalysed by aspartate kinase: B12L_0139.
- Pyruvate + L-Aspartate 4-semialdehyde => (2S,4S)-4-Hydroxy-2,3,4,5-tetrahydrodipicolinate. L-Aspartate 4-semialdehyde + Pyruvate <=> (2S,4S)-4-Hydroxy-2,3,4,5-tetrahydrodipicolinate + H2O (R10147, EC 4.3.3.7). Catalysed by 4-hydroxy-tetrahydrodipicolinate synthase: B12L_0151, dapA (B12L_0427).
- (2S,4S)-4-Hydroxy-2,3,4,5-tetrahydrodipicolinate => 2,3,4,5-Tetrahydrodipicolinate. 2,3,4,5-Tetrahydrodipicolinate + NAD+ + H2O <=> (2S,4S)-4-Hydroxy-2,3,4,5-tetrahydrodipicolinate + NADH + H+ (R04198, EC 1.17.1.8). Catalysed by 4-hydroxy-tetrahydrodipicolinate reductase: dapB (B12L_0426).
- (2S,4S)-4-Hydroxy-2,3,4,5-tetrahydrodipicolinate => 2,3,4,5-Tetrahydrodipicolinate. 2,3,4,5-Tetrahydrodipicolinate + NADP+ + H2O <=> (2S,4S)-4-Hydroxy-2,3,4,5-tetrahydrodipicolinate + NADPH + H+ (R04199, EC 1.17.1.8). Catalysed by 4-hydroxy-tetrahydrodipicolinate reductase: dapB.

## Other genes on the map
- asd (B12L_0141): Aspartate-semialdehyde dehydrogenase [K00133; EC 1.2.1.11]

The pathway described above: Monobactam biosynthesis - Bifidobacterium breve 12L
KEGG pathway bbre00261
Class: Metabolism > Biosynthesis of other secondary metabolites
